Pathway: Arabinogalactan biosynthesis - Mycobacterium - Corynebacterium diphtheriae 241
KEGG pathway cdp00572
Organism: Corynebacterium diphtheriae 241 (Prokaryotes > Bacteria > Actinomycetota > Corynebacterium)
Genes are placed on KEGG's reference pathway by orthology. The organism may not use every step.
Class: Metabolism > Glycan biosynthesis and metabolism

[Galactofuranan biosynthesis, decaprenyl phosphate + UDP-GlcNAc (+ dTDP-Rha/UDP-Galf) => GL-5 (module M00888, complete in this genome)]
1) Decaprenol phosphate + UDP-N-acetyl-D-glucosamine => GlcNAc-pyrophosphoryldecaprenol. UDP-N-acetyl-D-glucosamine + Decaprenol phosphate <=> UMP + GlcNAc-pyrophosphoryldecaprenol (R12075, EC 2.7.8.35). Catalysed by UDP-GlcNAc:undecaprenyl-phosphate/decaprenyl-phosphate GlcNAc-1-phosphate transferase: rfe (CD241_0952).
2) GlcNAc-pyrophosphoryldecaprenol + dTDP-L-rhamnose => Rhamnosyl-N-acetyl-glucosaminyl-decaprenyl diphosphate. dTDP-L-rhamnose + GlcNAc-pyrophosphoryldecaprenol <=> dTDP + Rhamnosyl-N-acetyl-glucosaminyl-decaprenyl diphosphate (R12077, EC 2.4.1.289). Catalysed by N-acetylglucosaminyl-diphospho-decaprenol L-rhamnosyltransferase: wbbL (CD241_0620).
3) Rhamnosyl-N-acetyl-glucosaminyl-decaprenyl diphosphate + UDP-alpha-D-galactofuranose => Glycolipid 3. UDP-alpha-D-galactofuranose + Rhamnosyl-N-acetyl-glucosaminyl-decaprenyl diphosphate <=> UDP + Glycolipid 3 (R12078, EC 2.4.1.287). Catalysed by rhamnopyranosyl-N-acetylglucosaminyl-diphospho-decaprenol beta-1,3/1,4-galactofuranosyltransferase: CD241_0166.
4) Glycolipid 3 => Glycolipid 4. UDP-alpha-D-galactofuranose + Glycolipid 3 <=> UDP + Glycolipid 4 (R12079, EC 2.4.1.287). Catalysed by rhamnopyranosyl-N-acetylglucosaminyl-diphospho-decaprenol beta-1,3/1,4-galactofuranosyltransferase: CD241_0166.
5) Glycolipid 4 => Glycolipid 5. UDP-alpha-D-galactofuranose + Glycolipid 4 <=> UDP + Glycolipid 5 (R12080, EC 2.4.1.288). Catalysed by galactofuranosylgalactofuranosylrhamnosyl-N-acetylglucosaminyl-diphospho-decaprenol beta-1,5/1,6-galactofuranosyltransferase: glfT (CD241_2087).

[Further reactions]
- AGP + Trehalose monomycolate => mAGP. Trehalose monomycolate + AGP <=> alpha,alpha-Trehalose + mAGP (R13278, EC 2.3.1.-). Catalysed by diacylglycerol O-acyltransferase / trehalose O-mycolyltransferase / mycolyltransferase Ag85: cmtB (CD241_2083).

[Other genes on the map]
- aftA (CD241_0159): arabinofuranosyl transferase A [K13686; EC 2.4.2.46]
- aftB (CD241_2084): arabinofuranosyltrasnferase [K13687; EC 2.4.2.-]
- aftC (CD241_1623): arabinofuranosyl transferase C [K16647; EC 2.4.2.47]
- aftD (CD241_2061): arabinofuranosyltransferase [K16648; EC 2.4.2.-]
- lytR1 (CD241_0619): membrane-bound protein [K27775]

[Modules complete in this genome]
- Galactofuranan biosynthesis, decaprenyl phosphate + UDP-GlcNAc (+ dTDP-Rha/UDP-Galf) => GL-5 (M00888)
